A KEGG organism pathway
Organism: Candidatus Nitrosacidococcus tergens (Prokaryotes > Bacteria > other Gammaproteobacteria > Nitrosacidococcus)
Derived from the reference map by orthology, which does not show that the pathway is active here.
Only part of this genome's gene assignments is listed here. (part 1 of 5)

[Reaction sequence 1]
Step 1: Acetyl-[acyl-carrier protein] + Malonyl-[acyl-carrier protein] <=> Acetoacetyl-[acp]. Acetyl-[acyl-carrier protein] + Malonyl-[acyl-carrier protein] <=> Acetoacetyl-[acp] + CO2 + Acyl-carrier protein (R04355, EC 2.3.1.179, 2.3.1.41). Catalysed by 3-oxoacyl-[acyl-carrier-protein] synthase I: fabB (NSCAC_0973); 3-oxoacyl-[acyl-carrier-protein] synthase II: fabF (NSCAC_0913).
Step 2: Acetoacetyl-[acp] <=> (3R)-3-Hydroxybutanoyl-[acyl-carrier protein]. (3R)-3-Hydroxybutanoyl-[acyl-carrier protein] + NADP+ <=> Acetoacetyl-[acp] + NADPH + H+ (R04533, EC 1.1.1.100). Catalysed by 3-oxoacyl-[acyl-carrier protein] reductase: fabG (NSCAC_0915).
Step 3: (3R)-3-Hydroxybutanoyl-[acyl-carrier protein] <=> But-2-enoyl-[acyl-carrier protein]. (3R)-3-Hydroxybutanoyl-[acyl-carrier protein] <=> But-2-enoyl-[acyl-carrier protein] + H2O (R04428, EC 4.2.1.59). Catalysed by 3-hydroxyacyl-[acyl-carrier protein] dehydratase / trans-2-decenoyl-[acyl-carrier protein] isomerase: fabA (NSCAC_0580); 3-hydroxyacyl-[acyl-carrier-protein] dehydratase: fabZ (NSCAC_0409).
Step 4: But-2-enoyl-[acyl-carrier protein] <=> Butyryl-[acp]. Butyryl-[acp] + NAD+ <=> But-2-enoyl-[acyl-carrier protein] + NADH + H+ (R04429, EC 1.3.1.9). Catalysed by enoyl-[acyl-carrier protein] reductase I: fabI (NSCAC_1231). Alternatively: Butyryl-[acp] + NADP+ <=> But-2-enoyl-[acyl-carrier protein] + NADPH + H+ (R04430, EC 1.3.1.10). Catalysed by enoyl-[acyl-carrier protein] reductase I: fabI.
Step 5: Butyryl-[acp] + Malonyl-[acyl-carrier protein] <=> 3-Oxohexanoyl-[acp]. Butyryl-[acp] + Malonyl-[acyl-carrier protein] <=> 3-Oxohexanoyl-[acp] + CO2 + Acyl-carrier protein (R04952, EC 2.3.1.179, 2.3.1.41). Catalysed by 3-oxoacyl-[acyl-carrier-protein] synthase I: fabB; 3-oxoacyl-[acyl-carrier-protein] synthase II: fabF.
Step 6: 3-Oxohexanoyl-[acp] <=> (3R)-3-Hydroxyhexanoyl-[acyl-carrier protein]. (3R)-3-Hydroxyhexanoyl-[acyl-carrier protein] + NADP+ <=> 3-Oxohexanoyl-[acp] + NADPH + H+ (R04953, EC 1.1.1.100). Catalysed by 3-oxoacyl-[acyl-carrier protein] reductase: fabG.
Step 7: (3R)-3-Hydroxyhexanoyl-[acyl-carrier protein] <=> trans-Hex-2-enoyl-[acp]. (3R)-3-Hydroxyhexanoyl-[acyl-carrier protein] <=> trans-Hex-2-enoyl-[acp] + H2O (R04954, EC 4.2.1.59). Catalysed by 3-hydroxyacyl-[acyl-carrier protein] dehydratase / trans-2-decenoyl-[acyl-carrier protein] isomerase: fabA; 3-hydroxyacyl-[acyl-carrier-protein] dehydratase: fabZ.
Step 8: trans-Hex-2-enoyl-[acp] <=> Hexanoyl-[acp]. Hexanoyl-[acp] + NAD+ <=> trans-Hex-2-enoyl-[acp] + NADH + H+ (R04955, EC 1.3.1.9). Catalysed by enoyl-[acyl-carrier protein] reductase I: fabI. Alternatively: Hexanoyl-[acp] + NADP+ <=> trans-Hex-2-enoyl-[acp] + NADPH + H+ (R04956, EC 1.3.1.10). Catalysed by enoyl-[acyl-carrier protein] reductase I: fabI.
Step 9: Hexanoyl-[acp] + Malonyl-[acyl-carrier protein] <=> 3-Oxooctanoyl-[acp]. Hexanoyl-[acp] + Malonyl-[acyl-carrier protein] <=> 3-Oxooctanoyl-[acp] + CO2 + Acyl-carrier protein (R04957, EC 2.3.1.179, 2.3.1.41). Catalysed by 3-oxoacyl-[acyl-carrier-protein] synthase I: fabB; 3-oxoacyl-[acyl-carrier-protein] synthase II: fabF.
Step 10: 3-Oxooctanoyl-[acp] <=> (3R)-3-Hydroxyoctanoyl-[acyl-carrier protein]. (3R)-3-Hydroxyoctanoyl-[acyl-carrier protein] + NADP+ <=> 3-Oxooctanoyl-[acp] + NADPH + H+ (R04536, EC 1.1.1.100). Catalysed by 3-oxoacyl-[acyl-carrier protein] reductase: fabG.
Step 11: (3R)-3-Hydroxyoctanoyl-[acyl-carrier protein] <=> trans-Oct-2-enoyl-[acp]. (3R)-3-Hydroxyoctanoyl-[acyl-carrier protein] <=> trans-Oct-2-enoyl-[acp] + H2O (R04537, EC 4.2.1.59). Catalysed by 3-hydroxyacyl-[acyl-carrier protein] dehydratase / trans-2-decenoyl-[acyl-carrier protein] isomerase: fabA; 3-hydroxyacyl-[acyl-carrier-protein] dehydratase: fabZ.
Step 12: trans-Oct-2-enoyl-[acp] <=> Octanoyl-[acp]. Octanoyl-[acp] + NAD+ <=> trans-Oct-2-enoyl-[acp] + NADH + H+ (R04958, EC 1.3.1.9). Catalysed by enoyl-[acyl-carrier protein] reductase I: fabI. Alternatively: Octanoyl-[acp] + NADP+ <=> trans-Oct-2-enoyl-[acp] + NADPH + H+ (R04959, EC 1.3.1.10). Catalysed by enoyl-[acyl-carrier protein] reductase I: fabI.
Step 13: Octanoyl-[acp] + Malonyl-[acyl-carrier protein] <=> 3-Oxodecanoyl-[acp]. Octanoyl-[acp] + Malonyl-[acyl-carrier protein] <=> 3-Oxodecanoyl-[acp] + CO2 + Acyl-carrier protein (R04960, EC 2.3.1.179, 2.3.1.41). Catalysed by 3-oxoacyl-[acyl-carrier-protein] synthase I: fabB; 3-oxoacyl-[acyl-carrier-protein] synthase II: fabF.
Step 14: 3-Oxodecanoyl-[acp] <=> (3R)-3-Hydroxydecanoyl-[acyl-carrier protein]. (3R)-3-Hydroxydecanoyl-[acyl-carrier protein] + NADP+ <=> 3-Oxodecanoyl-[acp] + NADPH (R04534, EC 1.1.1.100). Catalysed by 3-oxoacyl-[acyl-carrier protein] reductase: fabG.
Step 15: (3R)-3-Hydroxydecanoyl-[acyl-carrier protein] <=> trans-Dec-2-enoyl-[acp]. (3R)-3-Hydroxydecanoyl-[acyl-carrier protein] <=> trans-Dec-2-enoyl-[acp] + H2O (R04535, EC 4.2.1.59). Catalysed by 3-hydroxyacyl-[acyl-carrier protein] dehydratase / trans-2-decenoyl-[acyl-carrier protein] isomerase: fabA; 3-hydroxyacyl-[acyl-carrier-protein] dehydratase: fabZ.
Step 16: trans-Dec-2-enoyl-[acp] <=> Decanoyl-[acp]. Decanoyl-[acp] + NAD+ <=> trans-Dec-2-enoyl-[acp] + NADH + H+ (R04961, EC 1.3.1.9). Catalysed by enoyl-[acyl-carrier protein] reductase I: fabI. Alternatively: Decanoyl-[acp] + NADP+ <=> trans-Dec-2-enoyl-[acp] + NADPH + H+ (R04962, EC 1.3.1.10). Catalysed by enoyl-[acyl-carrier protein] reductase I: fabI.
Step 17: Decanoyl-[acp] + Malonyl-[acyl-carrier protein] <=> 3-Oxododecanoyl-[acp]. Decanoyl-[acp] + Malonyl-[acyl-carrier protein] <=> 3-Oxododecanoyl-[acp] + CO2 + Acyl-carrier protein (R04963, EC 2.3.1.179, 2.3.1.41). Catalysed by 3-oxoacyl-[acyl-carrier-protein] synthase I: fabB; 3-oxoacyl-[acyl-carrier-protein] synthase II: fabF.
Step 18: 3-Oxododecanoyl-[acp] <=> (3R)-3-Hydroxydodecanoyl-[acyl-carrier protein]. (3R)-3-Hydroxydodecanoyl-[acyl-carrier protein] + NADP+ <=> 3-Oxododecanoyl-[acp] + NADPH + H+ (R04964, EC 1.1.1.100). Catalysed by 3-oxoacyl-[acyl-carrier protein] reductase: fabG.
Step 19: (3R)-3-Hydroxydodecanoyl-[acyl-carrier protein] <=> trans-Dodec-2-enoyl-[acp]. (3R)-3-Hydroxydodecanoyl-[acyl-carrier protein] <=> trans-Dodec-2-enoyl-[acp] + H2O (R04965, EC 4.2.1.59). Catalysed by 3-hydroxyacyl-[acyl-carrier protein] dehydratase / trans-2-decenoyl-[acyl-carrier protein] isomerase: fabA; 3-hydroxyacyl-[acyl-carrier-protein] dehydratase: fabZ.
Step 20: trans-Dodec-2-enoyl-[acp] <=> Dodecanoyl-[acyl-carrier protein]. Dodecanoyl-[acyl-carrier protein] + NAD+ <=> trans-Dodec-2-enoyl-[acp] + NADH + H+ (R04724, EC 1.3.1.9). Catalysed by enoyl-[acyl-carrier protein] reductase I: fabI. Alternatively: Dodecanoyl-[acyl-carrier protein] + NADP+ <=> trans-Dodec-2-enoyl-[acp] + NADPH + H+ (R04725, EC 1.3.1.10). Catalysed by enoyl-[acyl-carrier protein] reductase I: fabI.
Step 21: Dodecanoyl-[acyl-carrier protein] + Malonyl-[acyl-carrier protein] <=> 3-Oxotetradecanoyl-[acp]. Dodecanoyl-[acyl-carrier protein] + Malonyl-[acyl-carrier protein] <=> 3-Oxotetradecanoyl-[acp] + CO2 + Acyl-carrier protein (R04726, EC 2.3.1.179, 2.3.1.41). Catalysed by 3-oxoacyl-[acyl-carrier-protein] synthase I: fabB; 3-oxoacyl-[acyl-carrier-protein] synthase II: fabF.
Step 22: 3-Oxotetradecanoyl-[acp] <=> (3R)-3-Hydroxytetradecanoyl-[acyl-carrier protein]. (3R)-3-Hydroxytetradecanoyl-[acyl-carrier protein] + NADP+ <=> 3-Oxotetradecanoyl-[acp] + NADPH + H+ (R04566, EC 1.1.1.100). Catalysed by 3-oxoacyl-[acyl-carrier protein] reductase: fabG.
Step 23: (3R)-3-Hydroxytetradecanoyl-[acyl-carrier protein] <=> trans-Tetradec-2-enoyl-[acp]. (3R)-3-Hydroxytetradecanoyl-[acyl-carrier protein] <=> trans-Tetradec-2-enoyl-[acp] + H2O (R04568, EC 4.2.1.59). Catalysed by 3-hydroxyacyl-[acyl-carrier protein] dehydratase / trans-2-decenoyl-[acyl-carrier protein] isomerase: fabA; 3-hydroxyacyl-[acyl-carrier-protein] dehydratase: fabZ.
Step 24: trans-Tetradec-2-enoyl-[acp] <=> Tetradecanoyl-[acp]. Tetradecanoyl-[acp] + NAD+ <=> trans-Tetradec-2-enoyl-[acp] + NADH + H+ (R04966, EC 1.3.1.9). Catalysed by enoyl-[acyl-carrier protein] reductase I: fabI. Alternatively: Tetradecanoyl-[acp] + NADP+ <=> trans-Tetradec-2-enoyl-[acp] + NADPH + H+ (R04967, EC 1.3.1.10). Catalysed by enoyl-[acyl-carrier protein] reductase I: fabI.
Step 25: Tetradecanoyl-[acp] + Malonyl-[acyl-carrier protein] <=> 3-Oxohexadecanoyl-[acp]. Tetradecanoyl-[acp] + Malonyl-[acyl-carrier protein] <=> 3-Oxohexadecanoyl-[acp] + CO2 + Acyl-carrier protein (R04968, EC 2.3.1.179, 2.3.1.41). Catalysed by 3-oxoacyl-[acyl-carrier-protein] synthase I: fabB; 3-oxoacyl-[acyl-carrier-protein] synthase II: fabF.
Step 26: 3-Oxohexadecanoyl-[acp] <=> (3R)-3-Hydroxypalmitoyl-[acyl-carrier protein]. (3R)-3-Hydroxypalmitoyl-[acyl-carrier protein] + NADP+ <=> 3-Oxohexadecanoyl-[acp] + NADPH + H+ (R04543, EC 1.1.1.100). Catalysed by 3-oxoacyl-[acyl-carrier protein] reductase: fabG.
Step 27: (3R)-3-Hydroxypalmitoyl-[acyl-carrier protein] <=> trans-Hexadec-2-enoyl-[acp]. (3R)-3-Hydroxypalmitoyl-[acyl-carrier protein] <=> trans-Hexadec-2-enoyl-[acp] + H2O (R04544, EC 4.2.1.59). Catalysed by 3-hydroxyacyl-[acyl-carrier protein] dehydratase / trans-2-decenoyl-[acyl-carrier protein] isomerase: fabA; 3-hydroxyacyl-[acyl-carrier-protein] dehydratase: fabZ.
Step 28: trans-Hexadec-2-enoyl-[acp] <=> Hexadecanoyl-[acp]. Hexadecanoyl-[acp] + NAD+ <=> trans-Hexadec-2-enoyl-[acp] + NADH + H+ (R04969, EC 1.3.1.9). Catalysed by enoyl-[acyl-carrier protein] reductase I: fabI. Alternatively: Hexadecanoyl-[acp] + NADP+ <=> trans-Hexadec-2-enoyl-[acp] + NADPH + H+ (R04970, EC 1.3.1.10). Catalysed by enoyl-[acyl-carrier protein] reductase I: fabI.

[Reaction sequence 2 (genes listed for only part of it)]
Step 1: CO2 + D-Ribulose 1,5-bisphosphate <=> 3-Phospho-D-glycerate. D-Ribulose 1,5-bisphosphate + CO2 + H2O <=> 2 3-Phospho-D-glycerate (R00024, EC 4.1.1.39). Catalysed by ribulose-bisphosphate carboxylase large chain: cbbL (NSCAC_0587); ribulose-bisphosphate carboxylase small chain: cbbS (NSCAC_0588).
Step 2: 3-Phospho-D-glycerate <=> 3-Phospho-D-glyceroyl phosphate. ATP + 3-Phospho-D-glycerate <=> ADP + 3-Phospho-D-glyceroyl phosphate (R01512, EC 2.7.2.3). Catalysed by phosphoglycerate kinase: pgk (NSCAC_0211).
Step 3: 3-Phospho-D-glyceroyl phosphate <=> D-Glyceraldehyde 3-phosphate. D-Glyceraldehyde 3-phosphate + Orthophosphate + NAD+ <=> 3-Phospho-D-glyceroyl phosphate + NADH + H+ (R01061, EC 1.2.1.12). Catalysed by glyceraldehyde 3-phosphate dehydrogenase (phosphorylating): gap (NSCAC_0210).
Step 4: D-Glyceraldehyde 3-phosphate <=> Glycerone phosphate (R01015, EC 5.3.1.1). Catalysed by triosephosphate isomerase (TIM): tpiA (NSCAC_0233).
Step 5: D-Glyceraldehyde 3-phosphate + Glycerone phosphate <=> D-Fructose 1,6-bisphosphate. D-Fructose 1,6-bisphosphate <=> Glycerone phosphate + D-Glyceraldehyde 3-phosphate (R01068, EC 4.1.2.13). Catalysed by fructose-bisphosphate aldolase, class II: fba (NSCAC_0213).
Step 6: D-Fructose 1,6-bisphosphate <=> D-Fructose 6-phosphate. D-Fructose 1,6-bisphosphate + H2O <=> D-Fructose 6-phosphate + Orthophosphate (R00762, EC 3.1.3.11). Catalysed by fructose-1,6-bisphosphatase I: fbp (NSCAC_0004).
Step 7: D-Fructose 6-phosphate + D-Glyceraldehyde 3-phosphate <=> D-Erythrose 4-phosphate + D-Xylulose 5-phosphate (R01067, EC 2.2.1.1). Catalysed by transketolase: tktA (NSCAC_0209).
Step 8: D-Erythrose 4-phosphate + Glycerone phosphate <=> Sedoheptulose 1,7-bisphosphate. Sedoheptulose 1,7-bisphosphate <=> Glycerone phosphate + D-Erythrose 4-phosphate (R01829, EC 4.1.2.13). Catalysed by fructose-bisphosphate aldolase, class II: fba.
Step 9: From the product of step 7: D-Erythrose 4-phosphate + D-Fructose 6-phosphate <=> Sedoheptulose 7-phosphate + D-Glyceraldehyde 3-phosphate. Sedoheptulose 7-phosphate + D-Glyceraldehyde 3-phosphate <=> D-Erythrose 4-phosphate + D-Fructose 6-phosphate (R08575, EC 2.2.1.2). Catalysed by transaldolase: tal (NSCAC_0980).
Step 10: From the product of step 8: Sedoheptulose 1,7-bisphosphate <=> Sedoheptulose 7-phosphate. Reaction R01845.
Step 11: Sedoheptulose 7-phosphate + D-Glyceraldehyde 3-phosphate <=> D-Ribose 5-phosphate + D-Xylulose 5-phosphate (R01641, EC 2.2.1.1). Catalysed by transketolase: tktA.
Step 12: D-Ribose 5-phosphate <=> D-Ribulose 5-phosphate (R01056, EC 5.3.1.6). Catalysed by ribose 5-phosphate isomerase A: rpiA (NSCAC_1520).
Step 13: From the product of step 11: D-Xylulose 5-phosphate <=> D-Ribulose 5-phosphate. D-Ribulose 5-phosphate <=> D-Xylulose 5-phosphate (R01529, EC 5.1.3.1). Catalysed by ribulose-phosphate 3-epimerase: rpe (NSCAC_1267).
Step 14: D-Ribulose 5-phosphate <=> D-Ribulose 1,5-bisphosphate. ATP + D-Ribulose 5-phosphate <=> ADP + D-Ribulose 1,5-bisphosphate (R01523, EC 2.7.1.19). Catalysed by phosphoribulokinase: prkB (NSCAC_0197).

[Reaction sequence 3]
Step 1: beta-D-Glucose 6-phosphate <=> D-Glucono-1,5-lactone 6-phosphate. beta-D-Glucose 6-phosphate + NADP+ <=> D-Glucono-1,5-lactone 6-phosphate + NADPH + H+ (R02736, EC 1.1.1.363, 1.1.1.49). Catalysed by glucose-6-phosphate 1-dehydrogenase: zwf (NSCAC_1177). Alternatively: beta-D-Glucose 6-phosphate + NAD+ <=> D-Glucono-1,5-lactone 6-phosphate + NADH + H+ (R10907, EC 1.1.1.363). Catalysed by glucose-6-phosphate 1-dehydrogenase: zwf.
Step 2: D-Glucono-1,5-lactone 6-phosphate <=> 6-Phospho-D-gluconate. D-Glucono-1,5-lactone 6-phosphate + H2O <=> 6-Phospho-D-gluconate (R02035, EC 3.1.1.31). Catalysed by 6-phosphogluconolactonase: pgl (NSCAC_0942).
Step 3: 6-Phospho-D-gluconate <=> D-Ribulose 5-phosphate. 6-Phospho-D-gluconate + NADP+ <=> D-Ribulose 5-phosphate + CO2 + NADPH + H+ (R01528, EC 1.1.1.44). Catalysed by 6-phosphogluconate dehydrogenase: gnd (NSCAC_1176). Alternatively: 6-Phospho-D-gluconate + NAD+ <=> D-Ribulose 5-phosphate + CO2 + NADH + H+ (R10221, EC 1.1.1.343). Catalysed by 6-phosphogluconate dehydrogenase: gnd.
Step 4: D-Ribulose 5-phosphate <=> D-Xylulose 5-phosphate. Reaction R01529 (rpe), as in step 13 of reaction sequence 2.
Step 5: From the product of step 3: D-Ribulose 5-phosphate <=> D-Ribose 5-phosphate. Reaction R01056 (rpiA), as in step 12 of reaction sequence 2.
Step 6: D-Ribose 5-phosphate + D-Xylulose 5-phosphate <=> Sedoheptulose 7-phosphate + D-Glyceraldehyde 3-phosphate. Reaction R01641 (tktA), as in step 11 of reaction sequence 2.
Step 7: Sedoheptulose 7-phosphate + D-Glyceraldehyde 3-phosphate <=> D-Erythrose 4-phosphate + D-Fructose 6-phosphate. Reaction R08575 (tal), as in step 9 of reaction sequence 2.
Step 8: D-Erythrose 4-phosphate + D-Xylulose 5-phosphate <=> D-Fructose 6-phosphate + D-Glyceraldehyde 3-phosphate. Reaction R01067 (tktA), as in step 7 of reaction sequence 2.
Step 9: D-Fructose 6-phosphate <=> alpha-D-Glucose 6-phosphate. alpha-D-Glucose 6-phosphate <=> D-Fructose 6-phosphate (R13199, EC 5.3.1.9). Catalysed by glucose-6-phosphate isomerase: pgi (NSCAC_1119).
Step 10: alpha-D-Glucose 6-phosphate <=> beta-D-Glucose 6-phosphate (R02739, EC 5.3.1.9). Catalysed by glucose-6-phosphate isomerase: pgi.

[Reaction sequence 4]
Step 1: Pyruvate <=> (S)-2-Acetolactate. (S)-2-Acetolactate + CO2 <=> 2 Pyruvate (R00226, EC 2.2.1.6). Catalysed by acetolactate synthase I/II/III large subunit: ilvI (NSCAC_1288); acetolactate synthase I/III small subunit: ilvH (NSCAC_1287).
Step 2: (S)-2-Acetolactate <=> 3-Hydroxy-3-methyl-2-oxobutanoic acid (R05071, EC 1.1.1.86). Catalysed by ketol-acid reductoisomerase: ilvC (NSCAC_1286).
Step 3: 3-Hydroxy-3-methyl-2-oxobutanoic acid => (R)-2,3-Dihydroxy-3-methylbutanoate. (R)-2,3-Dihydroxy-3-methylbutanoate + NADP+ <=> 3-Hydroxy-3-methyl-2-oxobutanoic acid + NADPH + H+ (R04440, EC 1.1.1.86). Catalysed by ketol-acid reductoisomerase: ilvC.
  Alternative to steps 2-3: (S)-2-Acetolactate => (R)-2,3-Dihydroxy-3-methylbutanoate. (R)-2,3-Dihydroxy-3-methylbutanoate + NADP+ <=> (S)-2-Acetolactate + NADPH + H+ (R04439, EC 1.1.1.86). Catalysed by ketol-acid reductoisomerase: ilvC.
Step 4: (R)-2,3-Dihydroxy-3-methylbutanoate <=> 3-Methyl-2-oxobutanoic acid. (R)-2,3-Dihydroxy-3-methylbutanoate <=> 3-Methyl-2-oxobutanoic acid + H2O (R04441, EC 4.2.1.9). Catalysed by dihydroxy-acid dehydratase: ilvD (NSCAC_1351).
Step 5: 3-Methyl-2-oxobutanoic acid <=> L-Valine. L-Valine + 2-Oxoglutarate <=> 3-Methyl-2-oxobutanoic acid + L-Glutamate (R01214, EC 2.6.1.42). Catalysed by branched-chain amino acid aminotransferase: ilvE (NSCAC_1682).
Step 6: New starting compound: 2-Oxobutanoate <=> (S)-2-Aceto-2-hydroxybutanoate. Pyruvate + 2-Oxobutanoate <=> (S)-2-Aceto-2-hydroxybutanoate + CO2 (R08648, EC 2.2.1.6). Catalysed by acetolactate synthase I/II/III large subunit: ilvI; acetolactate synthase I/III small subunit: ilvH.
Step 7: (S)-2-Aceto-2-hydroxybutanoate <=> (R)-3-Hydroxy-3-methyl-2-oxopentanoate (R05069, EC 1.1.1.86). Catalysed by ketol-acid reductoisomerase: ilvC.
Step 8: (R)-3-Hydroxy-3-methyl-2-oxopentanoate => (R)-2,3-Dihydroxy-3-methylpentanoate. (R)-2,3-Dihydroxy-3-methylpentanoate + NADP+ <=> (R)-3-Hydroxy-3-methyl-2-oxopentanoate + NADPH + H+ (R05068, EC 1.1.1.86). Catalysed by ketol-acid reductoisomerase: ilvC.
Step 9: (R)-2,3-Dihydroxy-3-methylpentanoate <=> (S)-3-Methyl-2-oxopentanoic acid. (R)-2,3-Dihydroxy-3-methylpentanoate <=> (S)-3-Methyl-2-oxopentanoic acid + H2O (R05070, EC 4.2.1.9). Catalysed by dihydroxy-acid dehydratase: ilvD.
Step 10: (S)-3-Methyl-2-oxopentanoic acid <=> L-Isoleucine. L-Isoleucine + 2-Oxoglutarate <=> (S)-3-Methyl-2-oxopentanoic acid + L-Glutamate (R02199, EC 2.6.1.42). Catalysed by branched-chain amino acid aminotransferase: ilvE.

[Reaction sequence 5]
Step 1: alpha-D-Glucose <=> alpha-D-Glucose 6-phosphate. ATP + alpha-D-Glucose <=> ADP + alpha-D-Glucose 6-phosphate (R01786, EC 2.7.1.2). Catalysed by glucokinase: glk (NSCAC_0941).
Step 2: alpha-D-Glucose 6-phosphate <=> D-Fructose 6-phosphate. Reaction R13199 (pgi), as in step 9 of reaction sequence 3.
Step 3: D-Fructose 6-phosphate <=> D-Fructose 1,6-bisphosphate. ATP + D-Fructose 6-phosphate <=> ADP + D-Fructose 1,6-bisphosphate (R00756, EC 2.7.1.11). Catalysed by ATP-dependent phosphofructokinase / diphosphate-dependent phosphofructokinase: pfp (NSCAC_1402).
Step 4: D-Fructose 1,6-bisphosphate <=> Glycerone phosphate + D-Glyceraldehyde 3-phosphate. Reaction R01068 (fba), as in step 5 of reaction sequence 2.
Step 5: Glycerone phosphate <=> D-Glyceraldehyde 3-phosphate. Reaction R01015 (tpiA), as in step 4 of reaction sequence 2.
Step 6: D-Glyceraldehyde 3-phosphate <=> 3-Phospho-D-glyceroyl phosphate. Reaction R01061 (gap), as in step 3 of reaction sequence 2.
Step 7: 3-Phospho-D-glyceroyl phosphate <=> 3-Phospho-D-glycerate. Reaction R01512 (pgk), as in step 2 of reaction sequence 2.
Step 8: 3-Phospho-D-glycerate <=> 2-Phospho-D-glycerate. 2-Phospho-D-glycerate <=> 3-Phospho-D-glycerate (R01518, EC 5.4.2.11). Catalysed by 2,3-bisphosphoglycerate-dependent phosphoglycerate mutase: gpmA (NSCAC_0704).
Step 9: 2-Phospho-D-glycerate <=> Phosphoenolpyruvate. 2-Phospho-D-glycerate <=> Phosphoenolpyruvate + H2O (R00658, EC 4.2.1.11). Catalysed by enolase 1/2/3: eno (NSCAC_0796).
Step 10: Phosphoenolpyruvate <=> Pyruvate. ATP + Pyruvate <=> ADP + Phosphoenolpyruvate (R00200, EC 2.7.1.40). Catalysed by pyruvate kinase: pykA (NSCAC_0212), pyk (NSCAC_0974).

[Reaction sequence 6]
Step 1: L-Aspartate <=> 4-Phospho-L-aspartate. ATP + L-Aspartate <=> ADP + 4-Phospho-L-aspartate (R00480, EC 2.7.2.4). Catalysed by aspartate kinase: lysC (NSCAC_1101).
Step 2: 4-Phospho-L-aspartate <=> L-Aspartate 4-semialdehyde. L-Aspartate 4-semialdehyde + Orthophosphate + NADP+ <=> 4-Phospho-L-aspartate + NADPH + H+ (R02291, EC 1.2.1.11). Catalysed by aspartate-semialdehyde dehydrogenase: asd (NSCAC_1076).
Step 3: L-Aspartate 4-semialdehyde <=> (2S,4S)-4-Hydroxy-2,3,4,5-tetrahydrodipicolinate. L-Aspartate 4-semialdehyde + Pyruvate <=> (2S,4S)-4-Hydroxy-2,3,4,5-tetrahydrodipicolinate + H2O (R10147, EC 4.3.3.7). Catalysed by 4-hydroxy-tetrahydrodipicolinate synthase: dapA (NSCAC_1292).
Step 4: (2S,4S)-4-Hydroxy-2,3,4,5-tetrahydrodipicolinate <=> 2,3,4,5-Tetrahydrodipicolinate. 2,3,4,5-Tetrahydrodipicolinate + NAD+ + H2O <=> (2S,4S)-4-Hydroxy-2,3,4,5-tetrahydrodipicolinate + NADH + H+ (R04198, EC 1.17.1.8). Catalysed by 4-hydroxy-tetrahydrodipicolinate reductase: dapB (NSCAC_0208). Alternatively: 2,3,4,5-Tetrahydrodipicolinate + NADP+ + H2O <=> (2S,4S)-4-Hydroxy-2,3,4,5-tetrahydrodipicolinate + NADPH + H+ (R04199, EC 1.17.1.8). Catalysed by 4-hydroxy-tetrahydrodipicolinate reductase: dapB.
Step 5: 2,3,4,5-Tetrahydrodipicolinate <=> N-Succinyl-2-L-amino-6-oxoheptanedioate. Succinyl-CoA + 2,3,4,5-Tetrahydrodipicolinate + H2O <=> CoA + N-Succinyl-2-L-amino-6-oxoheptanedioate (R04365, EC 2.3.1.117). Catalysed by 2,3,4,5-tetrahydropyridine-2,6-dicarboxylate N-succinyltransferase: dapD (NSCAC_0571).
Step 6: N-Succinyl-2-L-amino-6-oxoheptanedioate <=> N-Succinyl-LL-2,6-diaminoheptanedioate. N-Succinyl-LL-2,6-diaminoheptanedioate + 2-Oxoglutarate <=> N-Succinyl-2-L-amino-6-oxoheptanedioate + L-Glutamate (R04475, EC 2.6.1.17). Catalysed by acetylornithine/N-succinyldiaminopimelate aminotransferase: argD (NSCAC_1307).
Step 7: N-Succinyl-LL-2,6-diaminoheptanedioate <=> LL-2,6-Diaminoheptanedioate. N-Succinyl-LL-2,6-diaminoheptanedioate + H2O <=> Succinate + LL-2,6-Diaminoheptanedioate (R02734, EC 3.5.1.18). Catalysed by succinyl-diaminopimelate desuccinylase: dapE (NSCAC_0570).
Step 8: LL-2,6-Diaminoheptanedioate <=> meso-2,6-Diaminoheptanedioate (R02735, EC 5.1.1.7). Catalysed by diaminopimelate epimerase: dapF (NSCAC_0105).
Step 9: meso-2,6-Diaminoheptanedioate <=> L-Lysine. meso-2,6-Diaminoheptanedioate <=> L-Lysine + CO2 (R00451, EC 4.1.1.20). Catalysed by diaminopimelate decarboxylase: lysA (NSCAC_0103).

[Reaction sequence 7]
Step 1: Malonyl-[acyl-carrier protein] <=> Malonyl-[acp] methyl ester. S-Adenosyl-L-methionine + Malonyl-[acyl-carrier protein] <=> S-Adenosyl-L-homocysteine + Malonyl-[acp] methyl ester (R09543, EC 2.1.1.197). Catalysed by malonyl-CoA O-methyltransferase: bioC (NSCAC_1446).
Step 2: Malonyl-[acp] methyl ester <=> 3-Ketoglutaryl-[acp] methyl ester. Malonyl-[acp] methyl ester + Malonyl-[acyl-carrier protein] <=> 3-Ketoglutaryl-[acp] methyl ester + CO2 + Acyl-carrier protein (R10115, EC 2.3.1.179, 2.3.1.41). Catalysed by 3-oxoacyl-[acyl-carrier-protein] synthase I: fabB; 3-oxoacyl-[acyl-carrier-protein] synthase II: fabF.
Step 3: 3-Ketoglutaryl-[acp] methyl ester <=> 3-Hydroxyglutaryl-[acp] methyl ester. 3-Ketoglutaryl-[acp] methyl ester + NADPH + H+ <=> 3-Hydroxyglutaryl-[acp] methyl ester + NADP+ (R10116, EC 1.1.1.100). Catalysed by 3-oxoacyl-[acyl-carrier protein] reductase: fabG.
Step 4: 3-Hydroxyglutaryl-[acp] methyl ester <=> Enoylglutaryl-[acp] methyl ester. 3-Hydroxyglutaryl-[acp] methyl ester <=> Enoylglutaryl-[acp] methyl ester + H2O (R10117, EC 4.2.1.59). Catalysed by 3-hydroxyacyl-[acyl-carrier-protein] dehydratase: fabZ.
Step 5: Enoylglutaryl-[acp] methyl ester <=> Glutaryl-[acp] methyl ester. Enoylglutaryl-[acp] methyl ester + NADPH + H+ <=> Glutaryl-[acp] methyl ester + NADP+ (R10118, EC 1.3.1.10). Catalysed by enoyl-[acyl-carrier protein] reductase I: fabI.
Step 6: Glutaryl-[acp] methyl ester <=> 3-Ketopimeloyl-[acp] methyl ester. Glutaryl-[acp] methyl ester + Malonyl-[acyl-carrier protein] <=> 3-Ketopimeloyl-[acp] methyl ester + CO2 + Acyl-carrier protein (R10119, EC 2.3.1.179, 2.3.1.41). Catalysed by 3-oxoacyl-[acyl-carrier-protein] synthase I: fabB; 3-oxoacyl-[acyl-carrier-protein] synthase II: fabF.
Step 7: 3-Ketopimeloyl-[acp] methyl ester <=> 3-Hydroxypimeloyl-[acp] methyl ester. 3-Ketopimeloyl-[acp] methyl ester + NADPH + H+ <=> 3-Hydroxypimeloyl-[acp] methyl ester + NADP+ (R10120, EC 1.1.1.100). Catalysed by 3-oxoacyl-[acyl-carrier protein] reductase: fabG.
Step 8: 3-Hydroxypimeloyl-[acp] methyl ester <=> Enoylpimeloyl-[acp] methyl ester. 3-Hydroxypimeloyl-[acp] methyl ester <=> Enoylpimeloyl-[acp] methyl ester + H2O (R10121, EC 4.2.1.59). Catalysed by 3-hydroxyacyl-[acyl-carrier-protein] dehydratase: fabZ.
Step 9: Enoylpimeloyl-[acp] methyl ester <=> Pimeloyl-[acyl-carrier protein] methyl ester. Enoylpimeloyl-[acp] methyl ester + NADPH + H+ <=> Pimeloyl-[acyl-carrier protein] methyl ester + NADP+ (R10122, EC 1.3.1.10). Catalysed by enoyl-[acyl-carrier protein] reductase I: fabI.
Step 10: Pimeloyl-[acyl-carrier protein] methyl ester <=> Pimeloyl-[acyl-carrier protein]. Pimeloyl-[acyl-carrier protein] methyl ester + H2O <=> Pimeloyl-[acyl-carrier protein] + Methanol (R09725, EC 3.1.1.85). Catalysed by pimeloyl-[acyl-carrier protein] methyl ester esterase: bioH (NSCAC_1447).

[Reaction sequence 8 (genes listed for only part of it)]
Step 1: GTP <=> 2,5-Diamino-6-(5-phospho-D-ribosylamino)pyrimidin-4(3H)-one. GTP + 4 H2O <=> Formate + 2,5-Diamino-6-(5-phospho-D-ribosylamino)pyrimidin-4(3H)-one + 2 Orthophosphate (R00425, EC 3.5.4.25). Catalysed by 3,4-dihydroxy 2-butanone 4-phosphate synthase / GTP cyclohydrolase II: ribB (NSCAC_0426).
Step 2: 2,5-Diamino-6-(5-phospho-D-ribosylamino)pyrimidin-4(3H)-one <=> 5-Amino-6-(5'-phosphoribosylamino)uracil. 2,5-Diamino-6-(5-phospho-D-ribosylamino)pyrimidin-4(3H)-one + H2O <=> 5-Amino-6-(5'-phosphoribosylamino)uracil + Ammonia (R03459, EC 3.5.4.26). Catalysed by diaminohydroxyphosphoribosylaminopyrimidine deaminase / 5-amino-6-(5-phosphoribosylamino)uracil reductase: ribD (NSCAC_0424).
Step 3: 5-Amino-6-(5'-phosphoribosylamino)uracil <=> 5-Amino-6-(5'-phospho-D-ribitylamino)uracil. 5-Amino-6-(5'-phospho-D-ribitylamino)uracil + NADP+ <=> 5-Amino-6-(5'-phosphoribosylamino)uracil + NADPH + H+ (R03458, EC 1.1.1.193). Catalysed by diaminohydroxyphosphoribosylaminopyrimidine deaminase / 5-amino-6-(5-phosphoribosylamino)uracil reductase: ribD.
Step 4: 5-Amino-6-(5'-phospho-D-ribitylamino)uracil <=> 5-Amino-6-(1-D-ribitylamino)uracil. Reaction R07280.
Step 5: New starting compound: D-Ribulose 5-phosphate <=> L-3,4-Dihydroxybutan-2-one 4-phosphate. D-Ribulose 5-phosphate <=> L-3,4-Dihydroxybutan-2-one 4-phosphate + Formate (R07281, EC 4.1.99.12). Catalysed by 3,4-dihydroxy 2-butanone 4-phosphate synthase / GTP cyclohydrolase II: ribB.
Step 6: 5-Amino-6-(1-D-ribitylamino)uracil + L-3,4-Dihydroxybutan-2-one 4-phosphate <=> 6,7-Dimethyl-8-(D-ribityl)lumazine. 5-Amino-6-(1-D-ribitylamino)uracil + L-3,4-Dihydroxybutan-2-one 4-phosphate <=> 6,7-Dimethyl-8-(D-ribityl)lumazine + 2 H2O + Orthophosphate (R04457, EC 2.5.1.78). Catalysed by 6,7-dimethyl-8-ribityllumazine synthase: ribE (NSCAC_0396).
Step 7: 6,7-Dimethyl-8-(D-ribityl)lumazine <=> Riboflavin. 2 6,7-Dimethyl-8-(D-ribityl)lumazine <=> Riboflavin + 5-Amino-6-(1-D-ribitylamino)uracil (R00066, EC 2.5.1.9). Catalysed by riboflavin synthase: ribE (NSCAC_0425).
Step 8: Riboflavin <=> FMN. ATP + Riboflavin <=> ADP + FMN (R00549, EC 2.7.1.26). Catalysed by riboflavin kinase / FMN adenylyltransferase: ribF (NSCAC_0418).
Step 9: FMN <=> FAD. ATP + FMN <=> Diphosphate + FAD (R00161, EC 2.7.7.2). Catalysed by riboflavin kinase / FMN adenylyltransferase: ribF.

[Reaction sequence 9]
Step 1: ADP <=> dADP. dADP + Thioredoxin disulfide + H2O <=> Thioredoxin + ADP (R02017, EC 1.17.4.1). Catalysed by ribonucleoside-diphosphate reductase alpha chain: nrdA (NSCAC_1295); ribonucleoside-diphosphate reductase beta chain: nrdB (NSCAC_1296).
Step 2: dADP <=> dATP. ATP + dADP <=> ADP + dATP (R01137, EC 2.7.4.6). Catalysed by nucleoside-diphosphate kinase: ndk (NSCAC_1123).
Step 3: New starting compound: GDP <=> dGDP. dGDP + Thioredoxin disulfide + H2O <=> GDP + Thioredoxin (R02019, EC 1.17.4.1). Catalysed by ribonucleoside-diphosphate reductase alpha chain: nrdA; ribonucleoside-diphosphate reductase beta chain: nrdB.
Step 4: dGDP <=> dGTP. ATP + dGDP <=> ADP + dGTP (R01857, EC 2.7.4.6). Catalysed by nucleoside-diphosphate kinase: ndk.
Step 5: New starting compound: CDP <=> dCDP. dCDP + Thioredoxin disulfide + H2O <=> Thioredoxin + CDP (R02024, EC 1.17.4.1). Catalysed by ribonucleoside-diphosphate reductase alpha chain: nrdA; ribonucleoside-diphosphate reductase beta chain: nrdB.
Step 6: dCDP <=> dCTP. ATP + dCDP <=> ADP + dCTP (R02326, EC 2.7.4.6). Catalysed by nucleoside-diphosphate kinase: ndk.
Step 7: New starting compound: UDP <=> dUDP. dUDP + Thioredoxin disulfide + H2O <=> Thioredoxin + UDP (R02018, EC 1.17.4.1). Catalysed by ribonucleoside-diphosphate reductase alpha chain: nrdA; ribonucleoside-diphosphate reductase beta chain: nrdB.
Step 8: dUDP <=> dUTP. ATP + dUDP <=> ADP + dUTP (R02331, EC 2.7.4.6). Catalysed by nucleoside-diphosphate kinase: ndk.

[Reaction sequence 10]
Step 1: Chorismate <=> 4-Hydroxybenzoate. 4-Hydroxybenzoate + Pyruvate <=> Chorismate (R01302, EC 4.1.3.40). Catalysed by chorismate lyase / 3-hydroxybenzoate synthase: NSCAC_0569.
Step 2: 4-Hydroxybenzoate + all-trans-Polyprenyl diphosphate <=> 4-Hydroxy-3-polyprenylbenzoate. all-trans-Polyprenyl diphosphate + 4-Hydroxybenzoate <=> 4-Hydroxy-3-polyprenylbenzoate + Diphosphate (R05000, EC 2.5.1.39). Catalysed by 4-hydroxybenzoate polyprenyltransferase: ubiA (NSCAC_1452).
Step 3: 4-Hydroxy-3-polyprenylbenzoate <=> 2-Polyprenylphenol. 2-Polyprenylphenol + CO2 <=> 4-Hydroxy-3-polyprenylbenzoate (R04985, EC 4.1.1.98). Catalysed by 4-hydroxy-3-polyprenylbenzoate decarboxylase: ubiD (NSCAC_1537); flavin prenyltransferase: NSCAC_0331.
Step 4: 2-Polyprenylphenol <=> 2-Polyprenyl-6-hydroxyphenol. 2-Polyprenylphenol + NADPH + H+ + Oxygen <=> 2-Polyprenyl-6-hydroxyphenol + NADP+ + H2O (R08768, EC 1.14.13.240). Catalysed by 2-polyprenylphenol 6-hydroxylase: visC (NSCAC_0219).

The pathway described above: Metabolic pathways - Candidatus Nitrosacidococcus tergens
KEGG pathway ntg01100
Class: Pathway map
